Pathway: Novobiocin biosynthesis - Alteromonas mediterranea UM4b
KEGG pathway amad00401
Organism: Alteromonas mediterranea UM4b (Prokaryotes > Bacteria > other Gammaproteobacteria > Alteromonas)
Projected from a reference pathway through KEGG orthologs, so not all of it need apply to this organism.
Class: Metabolism > Biosynthesis of other secondary metabolites

Reactions
- L-Tyrosine <=> 3-(4-Hydroxyphenyl)pyruvate. L-Tyrosine + 2-Oxoglutarate <=> 3-(4-Hydroxyphenyl)pyruvate + L-Glutamate (R00734, EC 2.6.1.1, 2.6.1.9). Catalysed by aspartate aminotransferase: I636_11060; histidinol-phosphate aminotransferase: I636_11445, I636_12680.
- Prephenate => 3-(4-Hydroxyphenyl)pyruvate. Prephenate + NAD+ <=> 3-(4-Hydroxyphenyl)pyruvate + CO2 + NADH + H+ (R01728, EC 1.3.1.12). Catalysed by chorismate mutase / prephenate dehydrogenase: tyrA (I636_06895).
